OptFlux repository model iPC815: genome-scale metabolic model of an organism that the file does not name

The model has 1961 reactions, 1833 metabolites and 815 genes. Metabolites by compartment: cytosol 873, extracellular 562, periplasm 398.

Subsystems (reactions, genes):
- Transport: 533, 134
- Exchange and demand reactions: 281, 0
- Inner Membrane: 255, 126
- Outer Membrane Porin: 245, 1
- Glycerophospholipid Metabolism: 205, 16
- Cofactor and Prosthetic Group Biosynthesis: 126, 114
- Nucleotide Salvage Pathway: 101, 50
- Cell Envelope Biosynthesis: 99, 36
- Alternate Carbon Metabolism: 76, 59
- Inorganic Ion Transport and Metabolism: 54, 42
- Reactions with no subsystem: 52, 12
- Membrane Lipid Metabolism: 41, 12
- Outer Membrane: 33, 8
- Oxidative Phosphorylation: 32, 54
- Arginine and Proline Metabolism: 30, 30
- Lipopolysaccharide Biosynthesis / Recycling: 29, 23
- Murein Recycling: 27, 16
- Purine and Pyrimidine Biosynthesis: 24, 22
- tRNA Charging: 20, 21
- Glycolysis/Gluconeogenesis: 20, 21
- Unassigned: 18, 24
- Tyrosine: 17, 16
- Tryptophan: 17, 16
- and Phenylalanine Metabolism: 17, 16
- Valine: 15, 11
- Leucine: 15, 11
- and Isoleucine Metabolism: 15, 11
- Threonine and Lysine Metabolism: 14, 15
- Cysteine Metabolism: 13, 20
- Murein Biosynthesis: 10, 6
- Pentose Phosphate Pathway: 10, 10
- Glycine and Serine Metabolism: 10, 9
- Histidine Metabolism: 10, 9
- Citric Acid Cycle: 10, 16
- Pyruvate Metabolism: 9, 12
- Anaplerotic Reactions: 8, 8
- Alanine and Aspartate Metabolism: 8, 8
- Methionine Metabolism: 7, 10
- Lipopolysaccharide biosynthesis: 7, 7
- purine metabolism: 6, 1
- Folate Metabolism: 4, 6
- Nitrogen Metabolism: 4, 4
- Glutamate Metabolism: 3, 3
- Methylglyoxal Metabolism: 3, 4
- Galactose Metabolism: 3, 1
- Amino acid metabolism: 3, 2
- tRNA charging: 2, 2
- Sulfur Metabolism: 2, 0
- Glyoxylate Metabolism: 2, 1
- Glutamate metabolism: 2, 3
- iron metabolism: 2, 12
- starch and sucrose metabolism: 1, 1
- siderophore biosynthesis: 1, 1
- Glyoxylate and dicarboxylate metabolism: 1, 0
- flavin biosynthesis: 1, 0
- galactose metabolism: 1, 1
- carbohydrate metabolism: 1, 1
- pyruvate metabolism: 1, 1
- nucleotide sugars metabolism: 1, 1
- Folate biosynthesis: 1, 1

Biomass reaction 37C biomass: 0.00013 Nicotinamide adenine dinucleotide phosphate [cytosol] + 0.05 5-Methyltetrahydrofolate [cytosol] + 0.0054 phosphatidylethanolamine (dioctadec-11-enoyl; n-C18:1) [periplasm] + 3e-06 Succinyl-CoA [cytosol] + 0.25 L-Lysine [cytosol] + 0.0004 Nicotinamide adenine dinucleotide phosphate - reduced [cytosol] + 0.003 UDPglucose [cytosol] + 0.0058 phosphatidylethanolamine (ditetradecanoyl; n-C14:0) [periplasm] + 0.52 L-Serine [cytosol] + 0.25 L-arginine [cytosol] + 0.32 L-Proline [cytosol] + 0.931 L-Alanine [cytosol] + 0.0247 dATP [cytosol] + 0.00088 Phosphatidylglycerol (ditetradecanoyl; n-C14:0) [periplasm] + 0.0254 dCTP [cytosol] + 0.14 L-Methionine [cytosol] + 0.0025 cardiolipin (tetrahexadecanoyl; n-C16:0) [periplasm] + 0.69 L-Leucine [cytosol] + 0.32 L-Aspartate [cytosol] + 45.5608 H2O [cytosol] + 0.126 CTP [cytosol] + 45.7318 ATP [cytosol] + 0.0011 Phosphatidylglycerol (dihexadec-9-enoyl; n-C16:1) [periplasm] + 0.001 AMP [cytosol] + 0.0011 cardiolipin (tetrahexadec-9-enoyl; n-C16:1) [periplasm] + 5e-05 Acetyl-CoA [cytosol] + 0.00082 Phosphatidylglycerol (dioctadec-11-enoyl; n-C18:1) [periplasm] + 0.0025 Phosphatidylglycerol (dihexadecanoyl; n-C16:0) [periplasm] + 0.38 L-Threonine [cytosol] + 0.19 L-Phenylalanine [cytosol] + 0.053 L-Tryptophan [cytosol] + 0.203 GTP [cytosol] + 0.31 L-Glutamate [cytosol] + 0.13 L-Tyrosine [cytosol] + 6e-06 Coenzyme A [cytosol] + 0.004 LPS with tetraacyl lipidA [cytosol] + 0.5 L-Valine [cytosol] + 0.27 L-Glutamine [cytosol] + 0.12 L-Histidine [cytosol] + 0.39 L-Isoleucine [cytosol] + 0.00081 cardiolipin (tetraoctadec-11-enoyl; n-C18:1) [periplasm] + 0.91 Glycine [cytosol] + 1e-05 Flavin adenine dinucleotide oxidized [cytosol] + 0.26 L-Asparagine [cytosol] + 0.136 UTP [cytosol] + 0.017 phosphatidylethanolamine (dihexadecanoyl; n-C16:0) [periplasm] + 0.0254 dGTP [cytosol] + 0.0247 dTTP [cytosol] + 0.007 Spermidine [cytosol] + 0.00086 cardiolipin (tetratetradecanoyl; n-C14:0) [periplasm] + 0.00215 Nicotinamide adenine dinucleotide [cytosol] + 0.154 Glycogen C6H10O5 [cytosol] + 5e-05 Nicotinamide adenine dinucleotide - reduced [cytosol] + 0.0073 phosphatidylethanolamine (dihexadec-9enoyl; n-C16:1) [periplasm] + 0.073 L-Cysteine [cytosol] + 0.035 Putrescine [cytosol] => 45.5608 ADP [cytosol] + 45.5603 H+ [cytosol] + 0.7302 Diphosphate [cytosol] + 45.5628 Phosphate [cytosol]

Biomass reaction 25C biomass: 0.00013 Nicotinamide adenine dinucleotide phosphate [cytosol] + 0.05 5-Methyltetrahydrofolate [cytosol] + 0.011 phosphatidylethanolamine (dioctadec-11-enoyl; n-C18:1) [periplasm] + 3e-06 Succinyl-CoA [cytosol] + 0.25 L-Lysine [cytosol] + 0.003 UDPglucose [cytosol] + 0.0004 Nicotinamide adenine dinucleotide phosphate - reduced [cytosol] + 0.0064 phosphatidylethanolamine (ditetradecanoyl; n-C14:0) [periplasm] + 0.52 L-Serine [cytosol] + 0.25 L-arginine [cytosol] + 0.001 LPS with hexaacyl lipidA [cytosol] + 0.931 L-Alanine [cytosol] + 0.32 L-Proline [cytosol] + 0.0247 dATP [cytosol] + 0.0008 Phosphatidylglycerol (ditetradecanoyl; n-C14:0) [periplasm] + 0.0254 dCTP [cytosol] + 0.14 L-Methionine [cytosol] + 0.002 cardiolipin (tetrahexadecanoyl; n-C16:0) [periplasm] + 0.69 L-Leucine [cytosol] + 0.32 L-Aspartate [cytosol] + 45.5608 H2O [cytosol] + 0.126 CTP [cytosol] + 45.7318 ATP [cytosol] + 0.002 Phosphatidylglycerol (dihexadec-9-enoyl; n-C16:1) [periplasm] + 0.001 AMP [cytosol] + 0.0028 cardiolipin (tetrahexadec-9-enoyl; n-C16:1) [periplasm] + 5e-05 Acetyl-CoA [cytosol] + 0.0014 Phosphatidylglycerol (dioctadec-11-enoyl; n-C18:1) [periplasm] + 0.0014 Phosphatidylglycerol (dihexadecanoyl; n-C16:0) [periplasm] + 0.38 L-Threonine [cytosol] + 0.19 L-Phenylalanine [cytosol] + 0.001 LPS with pentaacyl lipidA [cytosol] + 0.13 L-Tyrosine [cytosol] + 0.053 L-Tryptophan [cytosol] + 0.203 GTP [cytosol] + 0.31 L-Glutamate [cytosol] + 6e-06 Coenzyme A [cytosol] + 0.002 LPS with tetraacyl lipidA [cytosol] + 0.5 L-Valine [cytosol] + 0.27 L-Glutamine [cytosol] + 0.12 L-Histidine [cytosol] + 0.39 L-Isoleucine [cytosol] + 0.002 cardiolipin (tetraoctadec-11-enoyl; n-C18:1) [periplasm] + 0.91 Glycine [cytosol] + 0.26 L-Asparagine [cytosol] + 1e-05 Flavin adenine dinucleotide oxidized [cytosol] + 0.136 UTP [cytosol] + 0.011 phosphatidylethanolamine (dihexadecanoyl; n-C16:0) [periplasm] + 0.0254 dGTP [cytosol] + 0.0247 dTTP [cytosol] + 0.007 Spermidine [cytosol] + 0.00215 Nicotinamide adenine dinucleotide [cytosol] + 0.0011 cardiolipin (tetratetradecanoyl; n-C14:0) [periplasm] + 0.154 Glycogen C6H10O5 [cytosol] + 5e-05 Nicotinamide adenine dinucleotide - reduced [cytosol] + 0.016 phosphatidylethanolamine (dihexadec-9enoyl; n-C16:1) [periplasm] + 0.073 L-Cysteine [cytosol] + 0.035 Putrescine [cytosol] => 45.5608 ADP [cytosol] + 45.5603 H+ [cytosol] + 0.7302 Diphosphate [cytosol] + 45.5628 Phosphate [cytosol]